Glycerophospholipid metabolism in Bacteroides cellulosilyticus DSM 14838
Subsystem of . (ModelSEED/MicrobiomeNotebooks), a genome-scale metabolic model of Bacteroides cellulosilyticus DSM 14838. It holds 10 reactions and 11 genes.
The model file names no subsystems; reactions are grouped by the subsystem or pathway that their identifiers have in BiGG, VMH, KEGG or MetaCyc, so a group may be only a fragment of its pathway.

- H2O + Glycerophosphocholine -> H+ + Glycerol-3-phosphate + Choline in the cytosol. sn-Glycero-3-phosphocholine glycerophosphohydrolase (EC 3.1.4.2, 3.1.4.46), encoded by EHKDKA_06605 or EHKDKA_06610 or EHKDKA_07855 or EHKDKA_17960 or EHKDKA_21760 or EHKDKA_23030 or EHKDKA_23035 or EHKDKA_23040 or EHKDKA_23080.
- NADP + Glycerol-3-phosphate <-> NADPH + H+ + Glycerone-phosphate in the cytosol. sn-Glycerol-3-phosphate:NADP+ 2-oxidoreductase (EC 1.1.1.94), encoded by EHKDKA_25475.
- NAD + Glycerol-3-phosphate <-> NADH + H+ + Glycerone-phosphate in the cytosol. sn-Glycerol-3-phosphate:NAD+ 2-oxidoreductase (EC 1.1.1.8, 1.1.1.94), encoded by EHKDKA_25475.
- CTP + Glycerol-3-phosphate -> PPi + CDPglycerol in the cytosol. CTP:sn-glycerol-3-phosphate cytidylyltransferase (EC 2.7.7.39), encoded by EHKDKA_04085.
- Glycerol-3-phosphate + Geranylgeranyl diphosphate -> sn-3-O-(Geranylgeranyl)glycerol 1-phosphate + PPi in the cytosol. Geranylgeranyl diphosphate:sn-glyceryl phosphate geranylgeranyltransferase (EC 2.5.1.41), no gene assigned.
- Geranylgeranyl diphosphate + sn-3-O-(Geranylgeranyl)glycerol 1-phosphate -> 2,3-Bis-O-(geranylgeranyl)glycerol 1-phosphate + PPi + H+ in the cytosol. Geranylgeranyl diphosphate:sn-3-O-(geranylgeranyl)glycerol 1-phosphate geranylgeranyltransferase (EC 2.5.1.42), no gene assigned.
- CTP + 2,3-Bis-O-(geranylgeranyl)glycerol 1-phosphate -> PPi + CDP-2,3-bis-O-(geranylgeranyl)-sn-glycerol in the cytosol. CTP:2,3-bis-O-(geranylgeranyl)-sn-glycerol-1-phosphatecytidylyltransferase (EC 2.7.7.67), no gene assigned.
- CDP-2,3-bis-O-(geranylgeranyl)-sn-glycerol + L-Serine -> CMP + H+ + (2S,8S,12E,16E,20E)-2-azaniumyl-13,17,21,25-tetramethyl-5-oxido-8-{[(2E,6E,10E)-3,7,11,15-tetramethylhexadeca-2,6,10,14-tetraen-1-yl]oxy}-4,6,10-trioxa-5-phosphahexacosa-12,16,20,24-tetraen-1-oate 5-oxide in the cytosol. CDP-2,3-bis-O-(geranylgeranyl)-sn-glycerol:L-serine 2,3-bis-O-(geranylgeranyl)-sn-glycerol phosphotransferase (EC 2.7.8.38), no gene assigned.
- 8 NADH + 8 H+ + 2,3-Bis-O-(geranylgeranyl)glycerol 1-phosphate -> 8 NAD + (2S)-2,3-bis{[(3R,7R,11R)-3,7,11,15-tetramethylhexadecyl]oxy}propyl phosphate in the cytosol. 2,3-bis-(O-phytany)l-sn-glycerol 1-phosphate:NAD+ oxidoreductase (EC 1.3.1.101), no gene assigned.
- H2O + Glycerophosphoethanolamine -> H+ + Glycerol-3-phosphate + Aminoethanol in the cytosol. sn-Glycero-3-phosphoethanolamine glycerophosphohydrolase (EC 3.1.4.2, 3.1.4.46), encoded by EHKDKA_06605 or EHKDKA_06610 or EHKDKA_07855 or EHKDKA_17960 or EHKDKA_21760 or EHKDKA_23030 or EHKDKA_23035 or EHKDKA_23040 or EHKDKA_23080.

Genes: EHKDKA_25475, EHKDKA_06605, EHKDKA_06610, EHKDKA_07855, EHKDKA_17960, EHKDKA_21760, EHKDKA_23030, EHKDKA_23035, EHKDKA_23040, EHKDKA_23080, EHKDKA_04085